L_lactis_310 (DriesClose/Validation-PaRMMoSaHN): adenine and adenosine salvage V
Organism: an organism or community that the file does not name
13 reactions and 3 genes.

- H2O + H+ + Adenosine => NH3 + Inosine in the cytosol. Adenosine aminohydrolase (EC 3.5.4.4), encoded by MAHDIM_02080.
- Phosphate + Inosine <=> Ribose 1-phosphate + HYXN in the cytosol. inosine:phosphate alpha-D-ribosyltransferase (EC 2.4.2.1), encoded by MAHDIM_05750.
- Phosphate + Deoxyinosine <=> HYXN + deoxyribose-1-phosphate in the cytosol. Deoxyinosine:orthophosphate ribosyltransferase (EC 2.4.2.2, 2.4.2.4), encoded by MAHDIM_05750 or MAHDIM_07850.
- Phosphate + Deoxyguanosine <=> Guanine + deoxyribose-1-phosphate in the cytosol. Deoxyguanosine:orthophosphate ribosyltransferase (EC 2.4.2.2, 2.4.2.4), encoded by MAHDIM_05750 or MAHDIM_07850.
- Phosphate + Guanosine <=> Ribose 1-phosphate + Guanine in the cytosol. guanosine:phosphate alpha-D-ribosyltransferase (EC 2.4.2.1), encoded by MAHDIM_05750.
- Phosphate + Adenosine <=> Adenine + Ribose 1-phosphate in the cytosol. Adenosine:phosphate alpha-D-ribosyltransferase (EC 2.4.2.1), encoded by MAHDIM_05750.
- Phosphate + Deoxyadenosine <=> Adenine + deoxyribose-1-phosphate in the cytosol. Deoxyadenosine:orthophosphate ribosyltransferase (EC 2.4.2.1), encoded by MAHDIM_05750.
- Phosphate + Deoxyuridine <=> Uracil + deoxyribose-1-phosphate in the cytosol. deoxyuridine:orthophosphate 2-deoxy-D-ribosyltransferase (EC 2.4.2.2, 2.4.2.4), encoded by MAHDIM_05750 or MAHDIM_07850.
- Phosphate + Nebularine <=> Ribose 1-phosphate + Purine in the cytosol. purine-nucleoside:phosphate ribosyltransferase (EC 2.4.2.1), encoded by MAHDIM_05750.
- Phosphate + N-Ribosylnicotinamide => H+ + Ribose 1-phosphate + Nicotinamide in the cytosol. N-Ribosylnicotinamide:orthophosphate ribosyltransferase (EC 2.4.2.1), encoded by MAHDIM_05750.
- Phosphate + Nicotinate D-ribonucleoside => H+ + Ribose 1-phosphate + Niacin in the cytosol. Nicotinate D-ribonucleoside:orthophosphate ribosyltransferase (EC 2.4.2.1), encoded by MAHDIM_05750.
- Phosphate + Xanthosine => Ribose 1-phosphate + XAN in the cytosol. Xanthosine:orthophosphate ribosyltransferase (EC 2.4.2.1), encoded by MAHDIM_05750.
- H2O + H+ + Deoxyadenosine => NH3 + Deoxyinosine in the cytosol. Deoxyadenosine aminohydrolase (EC 3.5.4.4), encoded by MAHDIM_02080.